L-lysine biosynthesis II in an organism or community that the file does not name
Subsystem of filtered-Reactions.tbl (DriesClose/Validation-PaRMMoSaHN), a genome-scale metabolic model of an organism or community that the file does not name. It holds 7 reactions and 10 genes.

1. L-Aspartate-4-semialdehyde:NADP+ oxidoreductase (phosphorylating), EC 1.2.1.11
   Phosphate + NADP + L-Aspartate4-semialdehyde ⇌ H+ + NADPH + 4-Phospho-L-aspartate  (cytosol)
   Genes: EGBHEG_00225 or EGBHEG_25425

2. L-Aspartate-4-semialdehyde hydro-lyase (adding pyruvate and cyclizing), EC 4.3.3.7, 4.2.1.52
   Pyruvate + L-Aspartate4-semialdehyde → H2O + H+ + (2S,4S)-4-Hydroxy-2,3,4,5-tetrahydrodipicolinate  (cytosol)
   Genes: EGBHEG_00220 or EGBHEG_06380 or EGBHEG_07210

3. 2,3,4,5-Tetrahydrodipicolinate:NAD+ oxidoreductase, EC 1.17.1.8, 1.3.1.26
   H+ + NADH + (2S,4S)-4-Hydroxy-2,3,4,5-tetrahydrodipicolinate → H2O + NAD + tetrahydrodipicolinate  (cytosol)
   Genes: EGBHEG_00215

4. 2,3,4,5-Tetrahydrodipicolinate:NADP+ oxidoreductase, EC 1.17.1.8, 1.3.1.26
   H+ + NADPH + (2S,4S)-4-Hydroxy-2,3,4,5-tetrahydrodipicolinate → H2O + NADP + tetrahydrodipicolinate  (cytosol)
   Genes: EGBHEG_00215

5. N6-Acetyl-LL-2,6-diaminoheptanedioate amidohydrolase, EC 3.5.1.47, 3.1.1.62
   H2O + N-acetyl-LL-2,6-diaminopimelate → Acetate + LL-2,6-Diaminopimelate  (cytosol)
   Genes: EGBHEG_20440

6. LL-2,6-Diaminoheptanedioate 2-epimerase, EC 5.1.1.7
   LL-2,6-Diaminopimelate ⇌ meso-2,6-Diaminopimelate  (cytosol)
   Genes: EGBHEG_21925 or EGBHEG_23000

7. meso-2,6-diaminoheptanedioate carboxy-lyase (L-lysine-forming), EC 4.1.1.20
   H+ + meso-2,6-Diaminopimelate → CO2 + L-Lysine  (cytosol)
   Genes: EGBHEG_07155